One subsystem of S. cerevisiae genome-scale model (Sophlechim/Modelagem-in-silico-de-plataformas-microbianas-em-escala-gen-mica), a genome-scale metabolic model of Saccharomyces cerevisiae S288C: 3 reactions and 3 genes.

1. Hydroxyacylglutathione hydrolase, mitochondrial, EC 3.1.2.6
   (R)-S-lactoylglutathione_C13H21N3O8S -> (R)-lactate_C3H6O3 + glutathione_C10H17N3O6S  (mitochondrion)
   Genes: GLO4 [YOR040W]

2. Lactoylglutathione lyase, EC 4.4.1.5
   glutathione_C10H17N3O6S + methylglyoxal_C3H4O2 <-> (R)-S-lactoylglutathione_C13H21N3O8S  (cytosol)
   Genes: GLO1 [YML004C]

3. Hydroxyacylglutathione hydrolase, cytoplasmic isozyme, EC 3.1.2.6
   (R)-S-lactoylglutathione_C13H21N3O8S -> (R)-lactate_C3H6O3 + glutathione_C10H17N3O6S  (cytosol)
   Genes: GLO2 [YDR272W]

Genes: GLO1, GLO2, GLO4

Subsystem: Glyoxalate and dicarboxylate metabolism